AGORA2 Salmonella enterica subsp enterica serovar Typhimurium str SL1344: Peptide metabolism
Organism: Salmonella enterica subsp enterica serovar Typhimurium str SL1344
18 reactions and 9 genes.

reaction | equation | compartment | EC | gene rule | PMID
ALAASP1c: Hydrolysis of L-alanyl-L-aspartate | L-alanyl-L-aspartate + H2O <-> L-alanine + L-aspartate | cytosol | 3.4.11.23 | (WP_001018214.1 or SL1344_RS01090) or SL1344_RS22965 or SL1344_RS05190 or SL1344_RS01620 or SL1344_RS04285 or (SL1344_RS13000 or WP_000133541.1) or (SL1344_RS23150 or SL1344_RS04285) | -
ALAGLN1c: Hydrolysis of L-alanyl-L-glutamine | L-alanyl-L-glutamine + H2O <-> L-alanine + L-glutamine | cytosol | 3.4.11.23 | (WP_001018214.1 or SL1344_RS01090) or SL1344_RS22965 or SL1344_RS05190 or SL1344_RS01620 or SL1344_RS04285 or (WP_000133541.1 or SL1344_RS13000) or (SL1344_RS04285 or SL1344_RS23150) | -
ALAGLU1c: Hydrolysis of L-alanyl-L-glutamate | L-alanyl-L-glutamate + H2O <-> L-alanine + L-glutamate | cytosol | 3.4.11.23 | (SL1344_RS01090 or WP_001018214.1) or SL1344_RS22965 or SL1344_RS05190 or SL1344_RS01620 or SL1344_RS04285 or (WP_000133541.1 or SL1344_RS13000) or (SL1344_RS23150 or SL1344_RS04285) | -
ALAGLY1c: Hydrolysis of L-alanylglycine | L-alanylglycine + H2O <-> L-alanine + Glycine | cytosol | 3.4.11.23 | (WP_001018214.1 or SL1344_RS01090) or SL1344_RS22965 or SL1344_RS05190 or SL1344_RS01620 or SL1344_RS04285 or (WP_000133541.1 or SL1344_RS13000) or (SL1344_RS04285 or SL1344_RS23150) | -
ALAHIS1c: Hydrolysis of L-alanyl-L-histidine | L-alanyl-L-histidine + H2O <-> L-alanine + L-histidine | cytosol | 3.4.11.23 | (WP_001018214.1 or SL1344_RS01090) or SL1344_RS22965 or SL1344_RS05190 or SL1344_RS01620 or SL1344_RS04285 or (WP_000133541.1 or SL1344_RS13000) or (SL1344_RS04285 or SL1344_RS23150) | -
ALALEU1c: Hydrolysis of L-alanyl-L-leucine | L-alanyl-L-leucine + H2O <-> L-alanine + L-leucine | cytosol | 3.4.11.23 | (SL1344_RS01090 or WP_001018214.1) or SL1344_RS22965 or SL1344_RS05190 or SL1344_RS01620 or SL1344_RS04285 or (SL1344_RS13000 or WP_000133541.1) or (SL1344_RS23150 or SL1344_RS04285) | -
ALATHR1c: Hydrolysis of L-alanyl-L-threonine | L-alanyl-L-threonine + H2O <-> L-alanine + L-threonine | cytosol | 3.4.11.23 | (WP_001018214.1 or SL1344_RS01090) or SL1344_RS22965 or SL1344_RS05190 or SL1344_RS01620 or SL1344_RS04285 or (WP_000133541.1 or SL1344_RS13000) or (SL1344_RS23150 or SL1344_RS04285) | -
METALA1c: Hydrolysis of L-methionyl-L-alanine | H2O + L-methionyl-L-alanine <-> L-alanine + L-methionine | cytosol | 3.4.11.23 | (SL1344_RS01090 or WP_001018214.1) or SL1344_RS22965 or SL1344_RS05190 or SL1344_RS01620 or SL1344_RS04285 or (SL1344_RS13000 or WP_000133541.1) or (SL1344_RS04285 or SL1344_RS23150) | -
GLYMET1c: Hydrolysis of Glycyl-L-methionine | Glycyl-L-methionine + H2O <-> Glycine + L-methionine | cytosol | 3.4.11.23 | (WP_001018214.1 or SL1344_RS01090) or SL1344_RS22965 or SL1344_RS05190 or SL1344_RS01620 or SL1344_RS04285 or (WP_000133541.1 or SL1344_RS13000) or (SL1344_RS04285 or SL1344_RS23150) | -
GLYASN1c: Hydrolysis of Glycyl-L-asparagine | Glycyl-L-asparagine + H2O <-> L-asparagine + Glycine | cytosol | 3.4.11.23 | (SL1344_RS01090 or WP_001018214.1) or SL1344_RS22965 or SL1344_RS05190 or SL1344_RS01620 or SL1344_RS04285 or (WP_000133541.1 or SL1344_RS13000) or (SL1344_RS04285 or SL1344_RS23150) | -
GLYASP1c: Hydrolysis of Glycyl-L-aspartate | Glycyl-L-aspartate + H2O <-> L-aspartate + Glycine | cytosol | 3.4.11.23 | (SL1344_RS01090 or WP_001018214.1) or SL1344_RS22965 or SL1344_RS05190 or SL1344_RS01620 or SL1344_RS04285 or (SL1344_RS13000 or WP_000133541.1) or (SL1344_RS23150 or SL1344_RS04285) | -
GLYGLN1c: Hydrolysis of Glycyl-L-glutamine | Glycyl-L-glutamine + H2O <-> L-glutamine + Glycine | cytosol | 3.4.11.23 | (WP_001018214.1 or SL1344_RS01090) or SL1344_RS22965 or SL1344_RS05190 or SL1344_RS01620 or SL1344_RS04285 or (WP_000133541.1 or SL1344_RS13000) or (SL1344_RS04285 or SL1344_RS23150) | -
GLYGLU1c: Hydrolysis of Glycyl-L-glutamate | Glycyl-L-glutamate + H2O <-> L-glutamate + Glycine | cytosol | 3.4.11.23 | (SL1344_RS01090 or WP_001018214.1) or SL1344_RS22965 or SL1344_RS05190 or SL1344_RS01620 or SL1344_RS04285 or (WP_000133541.1 or SL1344_RS13000) or (SL1344_RS23150 or SL1344_RS04285) | -
GLYLEUHYDROc: Hydrolysis of Glycylleucine | Glycylleucine + H2O <-> Glycine + L-leucine | cytosol | 3.4.11.2 | (SL1344_RS01090 or WP_001018214.1) or SL1344_RS22965 or SL1344_RS05190 or SL1344_RS01620 or SL1344_RS04285 or (SL1344_RS13000 or WP_000133541.1) or (SL1344_RS23150 or SL1344_RS04285) | -
GLYPHEHYc: Hydrolysis of Glycylphenylalanine | Glycylphenylalanine + H2O <-> Glycine + L-phenylalanine | cytosol | 3.4.11.2 | (WP_001018214.1 or SL1344_RS01090) or SL1344_RS22965 or SL1344_RS05190 or SL1344_RS01620 or SL1344_RS04285 or (SL1344_RS13000 or WP_000133541.1) or (SL1344_RS23150 or SL1344_RS04285) | -
GLYPROPRO1c: Hydrolysis of Prolylglycine | Glycylproline + H2O <-> Glycine + L-proline | cytosol | 3.4.13.18 | (WP_001018214.1 or SL1344_RS01090) or SL1344_RS22965 or SL1344_RS05190 or SL1344_RS01620 or SL1344_RS04285 or (SL1344_RS13000 or WP_000133541.1) or (SL1344_RS04285 or SL1344_RS23150) | -
GLYTYR1c: Hydrolysis of Glycyl-L-tyrosine | Glycyl-L-tyrosine + H2O <-> Glycine + L-tyrosine | cytosol | 3.4.11.23 | (SL1344_RS01090 or WP_001018214.1) or SL1344_RS22965 or SL1344_RS05190 or SL1344_RS01620 or SL1344_RS04285 or (WP_000133541.1 or SL1344_RS13000) or (SL1344_RS23150 or SL1344_RS04285) | -
AMPTASEGC: Gly-Cys aminopeptidase | Gly-Cys + H2O -> L-cysteine + Glycine | cytosol | - | (WP_001018214.1 or SL1344_RS01090) or SL1344_RS22965 or SL1344_RS05190 or SL1344_RS01620 or SL1344_RS04285 or (WP_000133541.1 or SL1344_RS13000) or (SL1344_RS23150 or SL1344_RS04285) | -

Genes: WP_001018214.1, SL1344_RS01090, SL1344_RS22965, SL1344_RS05190, SL1344_RS01620, SL1344_RS04285, SL1344_RS13000, WP_000133541.1, SL1344_RS23150